Model Exported from COBRA Toolbox (emilpaulitz/PCM): MetaCyc:urea cycle
Organism: Arabidopsis thaliana
5 reactions and 6 genes.

- 2 Adenosine 5-triphosphate + Ammonia + Bicarbonate -> 2 Adenosine 5-diphosphate + Orthophosphate + 2 H+, proton + Carbamoyl phosphate in the chloroplast. rxn07456 (EC 6.3.5.5), encoded by CARB or CARA.
- N-(L-Arginino)succinate <-> L-Arginine + 2 H+, proton + Fumarate in the chloroplast. 2-(Nomega-L-arginino)succinate arginine-lyase (fumarate-forming) (EC 4.3.2.1), encoded by AT5G10920.
- H2O, water + L-Arginine <-> L-Ornithine + Urea in the chloroplast. L-arginine amidinohydrolase (EC 3.5.3.1), encoded by ARGAH2. Imported from aragem model, gpr from Uniprot
- L-Ornithine + Carbamoyl phosphate <-> Orthophosphate + L-Citrulline in the chloroplast. Carbamoyl-phosphate:L-ornithine carbamoyltransferase (EC 2.1.3.3), encoded by OTC.
- Adenosine 5-triphosphate + Aspartate + L-Citrulline -> Diphosphate, Pyrophosphate + Adenosine 5-monophosphate + N-(L-Arginino)succinate in the chloroplast. L-Citrulline:L-aspartate ligase (AMP-forming) (EC 6.3.4.5), encoded by AT4G24830.

Genes: AT5G10920, OTC, AT4G24830, CARB, CARA, ARGAH2